Cardiolipin Biosynthesis CL(20:2(11Z,14Z)/18:2(9Z,12Z)/20:3(11Z,14Z,17Z)/16:1(9Z)) (SMP0703522)

Organism: Rattus norvegicus
Category: Metabolite Pathway / Metabolic
Propagated by homology from SMP0242589

Summary:
Cardiolipin (CL) is an important component of the inner mitochondrial membrane where it constitutes about 20% of the total lipid composition. It is essential for the optimal function of numerous enzymes that are involved in mitochondrial energy metabolism (Wikipedia). Cardiolipin biosynthesis occurs mainly in the mitochondria, but there also exists an alternative synthesis route for CDP-diacylglycerol that takes place in the endoplasmic reticulum. This second route may supplement this pathway. All membrane-localized enzymes are coloured dark green in the image. First, dihydroxyacetone phosphate (or glycerone phosphate) from glycolysis is used by the cytosolic enzyme glycerol-3-phosphate dehydrogenase [NAD(+)] to synthesize sn-glycerol 3-phosphate. Second, the mitochondrial outer membrane enzyme glycerol-3-phosphate acyltransferase esterifies an acyl-group to the sn-1 position of sn-glycerol 3-phosphate to form 1-acyl-sn-glycerol 3-phosphate (lysophosphatidic acid or LPA). Third, the enzyme 1-acyl-sn-glycerol-3-phosphate acyltransferase converts LPA into phosphatidic acid (PA or 1,2-diacyl-sn-glycerol 3-phosphate) by esterifying an acyl-group to the sn-2 position of the glycerol backbone. PA is then transferred to the inner mitochondrial membrane to continue cardiolipin synthesis. Fourth, magnesium-dependent phosphatidate cytidylyltransferase catalyzes the conversion of PA into CDP-diacylglycerol. Fifth, CDP-diacylglycerol--glycerol-3-phosphate 3-phosphatidyltransferase synthesizes phosphatidylglycerophosphate (PGP). Sixth, phosphatidylglycerophosphatase and protein-tyrosine phosphatase dephosphorylates PGP to form phosphatidylglycerol (PG). Last, cardiolipin synthase catalyzes the synthesis of cardiolipin by transferring a phosphatidyl group from a second CDP-diacylglycerol to PG. It requires a divalent metal cation cofactor.

References:
PMID 15057822, PMID 22673903, PMID 15489334, PMID 15632090